One subsystem of Achromobacter xylosoxidans GCA_023703405.1 (cristalzucsd/Achromobacter_xylosoxidans), a genome-scale metabolic model of Achromobacter xylosoxidans: 19 reactions and 24 genes.
The model file names no subsystems; reactions are grouped by the subsystem or pathway that their identifiers have in BiGG, VMH, KEGG or MetaCyc, so a group may be only a fragment of its pathway.

1. Fructose-bisphosphatase, EC 3.1.3.11
   D-Fructose 1,6-bisphosphate + H2O → Phosphate + D-Fructose 6-phosphate  (cytoplasm)
   Genes: G_MCM2571445__46__1

2. Glucose-6-phosphate isomerase, EC 5.3.1.9
   D-Glucose 6-phosphate ⇌ D-Fructose 6-phosphate  (cytoplasm)
   Genes: G_MCM2572079__46__1 or G_MCM2571610__46__1

3. Fructose 6-phosphate aldolase, EC 4.1.2
   D-Fructose 6-phosphate ⇌ Glyceraldehyde 3-phosphate + Dihydroxyacetone  (cytoplasm)
   Genes: G_MCM2573023__46__1

4. Fructose-bisphosphate aldolase, EC 4.1.2.13
   D-Fructose 1,6-bisphosphate ⇌ Dihydroxyacetone phosphate + Glyceraldehyde 3-phosphate  (cytoplasm)
   Genes: G_MCM2571907__46__1

5. Triose-phosphate isomerase, EC 5.3.1.1
   Dihydroxyacetone phosphate ⇌ Glyceraldehyde 3-phosphate  (cytoplasm)
   Genes: G_MCM2569675__46__1

6. Glyceraldehyde-3-phosphate dehydrogenase, EC 1.2.1.12, 1.2.1.59
   NAD+ + Glyceraldehyde 3-phosphate + Phosphate ⇌ 3-Phospho-D-glyceroyl phosphate + H+ + NADH  (cytoplasm)
   Genes: G_MCM2571860__46__1

7. Phosphoglycerate kinase, EC 2.7.2.3
   3-Phospho-D-glycerate + ATP ⇌ 3-Phospho-D-glyceroyl phosphate + ADP  (cytoplasm)
   Genes: G_MCM2571861__46__1

8. Glucose-1-phosphate adenylyltransferase, EC 2.7.7.27
   H+ + ATP + D-Glucose 1-phosphate → ADPglucose + Diphosphate  (cytoplasm)

9. Glycogen synthase (ADPGlc), EC 2.4.1.21
   ADPglucose → H+ + ADP + Glycogen  (cytoplasm)
   Genes: G_MCM2575515__46__1

10. 1,4-alpha-glucan branching enzyme (glycogen -> bglycogen), EC 2.4.1.18
   Glycogen → Branching glycogen  (cytoplasm)
   Genes: G_MCM2571978__46__1

11. Glycogen debranching enzyme (bglycogen -> glycogen), EC 2.4.1.18
   Branching glycogen → Glycogen  (cytoplasm)
   Genes: G_MCM2571978__46__1

12. Glucose-1-phosphatase, EC 3.1.3.10
   D-Glucose 1-phosphate + H2O → Phosphate + D-Glucose  (cytoplasm)

13. Enolase, EC 4.2.1.11
   D-Glycerate 2-phosphate ⇌ Phosphoenolpyruvate + H2O  (cytoplasm)
   Genes: G_MCM2569462__46__1 or G_MCM2574147__46__1

14. Pyruvate kinase, EC 2.7.1.40
   Phosphoenolpyruvate + H+ + ADP → ATP + Pyruvate  (cytoplasm)
   Genes: G_MCM2571258__46__1

15. Phosphoenolpyruvate synthase, EC 2.7.9.2
   ATP + H2O + Pyruvate → Phosphoenolpyruvate + 2 H+ + Phosphate + AMP  (cytoplasm)
   Genes: G_MCM2574038__46__1 or G_MCM2573518__46__1 or G_MCM2570777__46__1

16. Pyruvate dehydrogenase, EC 1.8.1.4, 1.2.1.51, 1.2.4.1, 2.3.1.12
   NAD+ + Pyruvate + CoA → Acetyl-CoA + NADH + CO2  (cytoplasm)
   Genes: (G_MCM2571169__46__1 or G_MCM2574595__46__1 or G_MCM2574595__46__1 or G_MCM2570825__46__1 or G_MCM2570825__46__1) and G_MCM2570826__46__1 and G_MCM2570827__46__1 and G_MCM2574746__46__1

17. Glucose-1-phosphatase, EC 3.1.3.10
   H2O + D-Glucose 1-phosphate → D-Glucose + Phosphate  (periplasm)

18. Phosphoglycerate mutase, EC 5.4.2.1, 5.4.2.11, 5.4.2.12
   D-Glycerate 2-phosphate ⇌ 3-Phospho-D-glycerate  (cytoplasm)
   Genes: G_MCM2572171__46__1

19. Glucose-6-phosphate phosphatase, EC 3.1.3.9, 3.1.3.58
   H2O + D-Glucose 6-phosphate → Phosphate + D-Glucose  (cytoplasm)
   Genes: G_MCM2574298__46__1

Subsystem: Glycolysis / Gluconeogenesis